Transport in an organism or community that the file does not name (part 69 of 103)
Subsystem of modelKMX_Insulin (edkerk/pcSecYeastSpecies), a genome-scale metabolic model of an organism or community that the file does not name. It holds 21468 reactions and 269 genes.
The model file names no subsystems; reactions are grouped by the subsystem or pathway that their identifiers have in BiGG, VMH, KEGG or MetaCyc, so a group may be only a fragment of its pathway.

reaction | equation | compartment | EC | gene rule | PMID
KLMA 70381 mature LDSV Arf1p Sec3p Sec5p Sec6p Sec8p Sec10p Sec15p Exo70p Exo84p Sec4p Chc1p Clc1p | H2O [cytoplasm] + GTP [cytoplasm] + KLMA 70381 mature[Golgi] [Golgi] → H+ [cytoplasm] + phosphate [cytoplasm] + GDP [cytoplasm] + KLMA_70381_folding [cell envelope] | several | - | - | -
r_1365_21_complex_formation | KLMA_70381_folding [cell envelope] → r 1365 21 complex [cytoplasm] | several | - | - | -
KLMA_70382_Post_translation_PSTA_sec_BIP_NEFS_complex | 16 ATP [cytoplasm] + 16 H2O [cytoplasm] + KLMA 70382 translocate 3 [cytoplasm] → 16 H+ [cytoplasm] + 16 ADP [cytoplasm] + 16 phosphate [cytoplasm] + KLMA_70382 [endoplasmic reticulum] | several | - | - | -
KLMA_70382_Survaliancecplx formation of misfoled protein_Yos9p_Hrd1p_Hrd3p | 8 Ubiquitin for Transfer [cytoplasm] + KLMA_70382_misf_G5 [endoplasmic reticulum] → 8 Ubiquitin [cytoplasm] + KLMA 70382 misf G6 [cytoplasm] | several | - | - | -
KLMA 70382 mature LDSV Arf1p Sec3p Sec5p Sec6p Sec8p Sec10p Sec15p Exo70p Exo84p Sec4p Chc1p Clc1p | H2O [cytoplasm] + GTP [cytoplasm] + KLMA 70382 mature[Golgi] [Golgi] → H+ [cytoplasm] + phosphate [cytoplasm] + GDP [cytoplasm] + KLMA_70382_folding [cell envelope] | several | - | - | -
r_1365_22_complex_formation | KLMA_70382_folding [cell envelope] → r 1365 22 complex [cytoplasm] | several | - | - | -
KLMA_70383_Post_translation_PSTA_sec_BIP_NEFS_complex | 16 ATP [cytoplasm] + 16 H2O [cytoplasm] + KLMA 70383 translocate 3 [cytoplasm] → 16 H+ [cytoplasm] + 16 ADP [cytoplasm] + 16 phosphate [cytoplasm] + KLMA_70383 [endoplasmic reticulum] | several | - | - | -
KLMA_70383_Survaliancecplx formation of misfoled protein_Yos9p_Hrd1p_Hrd3p | 8 Ubiquitin for Transfer [cytoplasm] + KLMA_70383_misf_G5 [endoplasmic reticulum] → 8 Ubiquitin [cytoplasm] + KLMA 70383 misf G6 [cytoplasm] | several | - | - | -
KLMA 70383 mature LDSV Arf1p Sec3p Sec5p Sec6p Sec8p Sec10p Sec15p Exo70p Exo84p Sec4p Chc1p Clc1p | H2O [cytoplasm] + GTP [cytoplasm] + KLMA 70383 mature[Golgi] [Golgi] → H+ [cytoplasm] + phosphate [cytoplasm] + GDP [cytoplasm] + KLMA_70383_folding [cell envelope] | several | - | - | -
r_1365_23_complex_formation | KLMA_70383_folding [cell envelope] → r 1365 23 complex [cytoplasm] | several | - | - | -
KLMA_70384_Post_translation_PSTA_sec_BIP_NEFS_complex | 14 ATP [cytoplasm] + 14 H2O [cytoplasm] + KLMA 70384 translocate 3 [cytoplasm] → 14 H+ [cytoplasm] + 14 ADP [cytoplasm] + 14 phosphate [cytoplasm] + KLMA_70384 [endoplasmic reticulum] | several | - | - | -
KLMA_70384_Survaliancecplx formation of misfoled protein_Yos9p_Hrd1p_Hrd3p | 8 Ubiquitin for Transfer [cytoplasm] + KLMA_70384_misf_G5 [endoplasmic reticulum] → 8 Ubiquitin [cytoplasm] + KLMA 70384 misf G6 [cytoplasm] | several | - | - | -
KLMA 70384 mature LDSV Arf1p Sec3p Sec5p Sec6p Sec8p Sec10p Sec15p Exo70p Exo84p Sec4p Chc1p Clc1p | H2O [cytoplasm] + GTP [cytoplasm] + KLMA 70384 mature[Golgi] [Golgi] → H+ [cytoplasm] + phosphate [cytoplasm] + GDP [cytoplasm] + KLMA_70384_folding [cell envelope] | several | - | - | -
r_1318_27_complex_formation | KLMA_70384_folding [cell envelope] → r 1318 27 complex [cytoplasm] | several | - | - | -
r_1319_27_fwd_complex_formation | KLMA_70384_folding [cell envelope] → r 1319 27 fwd complex [cytoplasm] | several | - | - | -
r_1319_27_rvs_complex_formation | KLMA_70384_folding [cell envelope] → r 1319 27 rvs complex [cytoplasm] | several | - | - | -
r_1327_27_complex_formation | KLMA_70384_folding [cell envelope] → r 1327 27 complex [cytoplasm] | several | - | - | -
r_1330_27_complex_formation | KLMA_70384_folding [cell envelope] → r 1330 27 complex [cytoplasm] | several | - | - | -
r_1332_22_complex_formation | KLMA_70384_folding [cell envelope] → r 1332 22 complex [cytoplasm] | several | - | - | -
r_1342_27_complex_formation | KLMA_70384_folding [cell envelope] → r 1342 27 complex [cytoplasm] | several | - | - | -
r_1345_21_complex_formation | KLMA_70384_folding [cell envelope] → r 1345 21 complex [cytoplasm] | several | - | - | -
r_1348_2_complex_formation | KLMA_70384_folding [cell envelope] → r 1348 2 complex [cytoplasm] | several | - | - | -
r_1354_28_complex_formation | KLMA_70384_folding [cell envelope] → r 1354 28 complex [cytoplasm] | several | - | - | -
r_1356_26_complex_formation | KLMA_70384_folding [cell envelope] → r 1356 26 complex [cytoplasm] | several | - | - | -
r_1357_29_complex_formation | KLMA_70384_folding [cell envelope] → r 1357 29 complex [cytoplasm] | several | - | - | -
r_1361_28_complex_formation | KLMA_70384_folding [cell envelope] → r 1361 28 complex [cytoplasm] | several | - | - | -
r_1363_29_complex_formation | KLMA_70384_folding [cell envelope] → r 1363 29 complex [cytoplasm] | several | - | - | -
r_1364_27_complex_formation | KLMA_70384_folding [cell envelope] → r 1364 27 complex [cytoplasm] | several | - | - | -
r_1365_31_complex_formation | KLMA_70384_folding [cell envelope] → r 1365 31 complex [cytoplasm] | several | - | - | -
r_1367_29_complex_formation | KLMA_70384_folding [cell envelope] → r 1367 29 complex [cytoplasm] | several | - | - | -
r_1368_27_complex_formation | KLMA_70384_folding [cell envelope] → r 1368 27 complex [cytoplasm] | several | - | - | -
r_1369_28_complex_formation | KLMA_70384_folding [cell envelope] → r 1369 28 complex [cytoplasm] | several | - | - | -
r_1371_28_complex_formation | KLMA_70384_folding [cell envelope] → r 1371 28 complex [cytoplasm] | several | - | - | -
r_1373_28_complex_formation | KLMA_70384_folding [cell envelope] → r 1373 28 complex [cytoplasm] | several | - | - | -
r_1374_27_complex_formation | KLMA_70384_folding [cell envelope] → r 1374 27 complex [cytoplasm] | several | - | - | -
r_1375_28_complex_formation | KLMA_70384_folding [cell envelope] → r 1375 28 complex [cytoplasm] | several | - | - | -
r_1376_27_complex_formation | KLMA_70384_folding [cell envelope] → r 1376 27 complex [cytoplasm] | several | - | - | -
r_1377_29_complex_formation | KLMA_70384_folding [cell envelope] → r 1377 29 complex [cytoplasm] | several | - | - | -
r_1378_29_complex_formation | KLMA_70384_folding [cell envelope] → r 1378 29 complex [cytoplasm] | several | - | - | -
r_1379_28_complex_formation | KLMA_70384_folding [cell envelope] → r 1379 28 complex [cytoplasm] | several | - | - | -
r_1394_10_fwd_complex_formation | KLMA_70384_folding [cell envelope] → r 1394 10 fwd complex [cytoplasm] | several | - | - | -
r_1394_10_rvs_complex_formation | KLMA_70384_folding [cell envelope] → r 1394 10 rvs complex [cytoplasm] | several | - | - | -
r_1401_27_complex_formation | KLMA_70384_folding [cell envelope] → r 1401 27 complex [cytoplasm] | several | - | - | -
r_1402_27_complex_formation | KLMA_70384_folding [cell envelope] → r 1402 27 complex [cytoplasm] | several | - | - | -
r_1403_27_complex_formation | KLMA_70384_folding [cell envelope] → r 1403 27 complex [cytoplasm] | several | - | - | -
r_1559_27_complex_formation | KLMA_70384_folding [cell envelope] → r 1559 27 complex [cytoplasm] | several | - | - | -
r_1560_27_complex_formation | KLMA_70384_folding [cell envelope] → r 1560 27 complex [cytoplasm] | several | - | - | -
Importing KLMA_70424 into vm | KLMA 70424 peptide [cytoplasm] → KLMA_70424_peptide [vacuolar membrane] | several | - | - | -
export KLMA_70424 subunit from vm | KLMA_70424_subunit [vacuolar membrane] → KLMA 70424 subunit [cytoplasm] | several | - | - | -
Importing KLMA_70426 into p | KLMA 70426 peptide [cytoplasm] → KLMA 70426 peptide [peroxisome] | several | - | - | -
export KLMA_70426 subunit from p | KLMA 70426 subunit [peroxisome] → KLMA 70426 subunit [cytoplasm] | several | - | - | -
KLMA_70427 Signal peptidase | H2O [cytoplasm] + KLMA 70427 translocate 3 [cytoplasm] → KLMA_70427 [endoplasmic reticulum] + KLMA_70427_sp [endoplasmic reticulum] | several | - | - | -
KLMA_70427_ERNG_NG_OSTC_complex ER N-glycosylation | 3 Glucose(3)Mannose(9)GlucoseNAc(2)-PP-dolichol [endoplasmic reticulum] + KLMA_70427 [endoplasmic reticulum] → 3 dolichyl phosphate[endoplasmic reticulum] + KLMA_70427_G3M9 [endoplasmic reticulum] | several | - | - | -
KLMA_70427_export sp to cytosol | KLMA_70427_sp [endoplasmic reticulum] → KLMA 70427 sp [cytoplasm] | several | - | - | -
KLMA_70427_M9_Survaliancecplx formation of misfoled protein_Yos9p_Hrd1p_Hrd3p | 8 Ubiquitin for Transfer [cytoplasm] + KLMA_70427_M9_misf_G5 [endoplasmic reticulum] → 8 Ubiquitin [cytoplasm] + KLMA 70427 M9 misf G6 [cytoplasm] | several | - | - | -
KLMA 70427 M9 ERAD sec Dsk2p Rad23p Png1p Uba1p complex | KLMA 70427 M9 misf G6 [cytoplasm] → 6 N-acetyl-alpha-D-glucosamine 1-phosphate [cytoplasm] + 21 D-mannose [endoplasmic reticulum] + KLMA 70427 misfolding [cytoplasm] | several | - | - | -
Importing KLMA_70429 into m | KLMA 70429 peptide [cytoplasm] → KLMA 70429 peptide [mitochondrion] | several | - | - | -
export KLMA_70429 subunit from m | KLMA 70429 subunit [mitochondrion] → KLMA 70429 subunit [cytoplasm] | several | - | - | -
KLMA_70436_Post_translation_PSTA_sec_BIP_NEFS_complex | 18 ATP [cytoplasm] + 18 H2O [cytoplasm] + KLMA 70436 translocate 3 [cytoplasm] → 18 H+ [cytoplasm] + 18 ADP [cytoplasm] + 18 phosphate [cytoplasm] + KLMA_70436 [endoplasmic reticulum] | several | - | - | -
KLMA_70436_Survaliancecplx formation of misfoled protein_Yos9p_Hrd1p_Hrd3p | 8 Ubiquitin for Transfer [cytoplasm] + KLMA_70436_misf_G5 [endoplasmic reticulum] → 8 Ubiquitin [cytoplasm] + KLMA 70436 misf G6 [cytoplasm] | several | - | - | -
KLMA 70436 mature LDSV Arf1p Sec3p Sec5p Sec6p Sec8p Sec10p Sec15p Exo70p Exo84p Sec4p Chc1p Clc1p | H2O [cytoplasm] + GTP [cytoplasm] + KLMA 70436 mature[Golgi] [Golgi] → H+ [cytoplasm] + phosphate [cytoplasm] + GDP [cytoplasm] + KLMA_70436_folding [cell envelope] | several | - | - | -
r_1393_1_complex_formation | KLMA_70436_folding [cell envelope] → r 1393 1 complex [cytoplasm] | several | - | - | -
r_1427_1_fwd_complex_formation | KLMA_70436_folding [cell envelope] → r 1427 1 fwd complex [cytoplasm] | several | - | - | -
r_1427_1_rvs_complex_formation | KLMA_70436_folding [cell envelope] → r 1427 1 rvs complex [cytoplasm] | several | - | - | -
r_1443_1_fwd_complex_formation | KLMA_70436_folding [cell envelope] → r 1443 1 fwd complex [cytoplasm] | several | - | - | -
r_1443_1_rvs_complex_formation | KLMA_70436_folding [cell envelope] → r 1443 1 rvs complex [cytoplasm] | several | - | - | -
Importing KLMA_70443 into m | KLMA 70443 peptide [cytoplasm] → KLMA 70443 peptide [mitochondrion] | several | - | - | -
export KLMA_70443 subunit from m | KLMA 70443 subunit [mitochondrion] → KLMA 70443 subunit [cytoplasm] | several | - | - | -
Importing KLMA_70444 into m | KLMA 70444 peptide [cytoplasm] → KLMA 70444 peptide [mitochondrion] | several | - | - | -
export KLMA_70444 subunit from m | KLMA 70444 subunit [mitochondrion] → KLMA 70444 subunit [cytoplasm] | several | - | - | -
Importing KLMA_70448 into n | KLMA 70448 peptide [cytoplasm] → KLMA 70448 peptide [nucleus] | several | - | - | -
export KLMA_70448 subunit from n | KLMA 70448 subunit [nucleus] → KLMA 70448 subunit [cytoplasm] | several | - | - | -
KLMA_70455_Post_translation_PSTA_sec_BIP_NEFS_complex | 7 ATP [cytoplasm] + 7 H2O [cytoplasm] + KLMA 70455 translocate 3 [cytoplasm] → 7 H+ [cytoplasm] + 7 ADP [cytoplasm] + 7 phosphate [cytoplasm] + KLMA_70455 [endoplasmic reticulum] | several | - | - | -
KLMA_70455_Survaliancecplx formation of misfoled protein_Yos9p_Hrd1p_Hrd3p | 8 Ubiquitin for Transfer [cytoplasm] + KLMA_70455_misf_G5 [endoplasmic reticulum] → 8 Ubiquitin [cytoplasm] + KLMA 70455 misf G6 [cytoplasm] | several | - | - | -
KLMA 70455 mature LDSV Arf1p Sec3p Sec5p Sec6p Sec8p Sec10p Sec15p Exo70p Exo84p Sec4p Chc1p Clc1p | H2O [cytoplasm] + GTP [cytoplasm] + KLMA 70455 mature[Golgi] [Golgi] → H+ [cytoplasm] + phosphate [cytoplasm] + GDP [cytoplasm] + KLMA_70455_folding [cell envelope] | several | - | - | -
r_1554_3_fwd_complex_formation | KLMA_70455_folding [cell envelope] → r 1554 3 fwd complex [cytoplasm] | several | - | - | -
r_1554_3_rvs_complex_formation | KLMA_70455_folding [cell envelope] → r 1554 3 rvs complex [cytoplasm] | several | - | - | -
r_1563_3_fwd_complex_formation | KLMA_70455_folding [cell envelope] → r 1563 3 fwd complex [cytoplasm] | several | - | - | -
r_1563_3_rvs_complex_formation | KLMA_70455_folding [cell envelope] → r 1563 3 rvs complex [cytoplasm] | several | - | - | -
KLMA_70456 Signal peptidase | H2O [cytoplasm] + KLMA 70456 translocate 3 [cytoplasm] → KLMA_70456 [endoplasmic reticulum] + KLMA_70456_sp [endoplasmic reticulum] | several | - | - | -
KLMA_70456_ERNG_NG_OSTC_complex ER N-glycosylation | 5 Glucose(3)Mannose(9)GlucoseNAc(2)-PP-dolichol [endoplasmic reticulum] + KLMA_70456 [endoplasmic reticulum] → 5 dolichyl phosphate[endoplasmic reticulum] + KLMA_70456_G3M9 [endoplasmic reticulum] | several | - | - | -
KLMA_70456_export sp to cytosol | KLMA_70456_sp [endoplasmic reticulum] → KLMA 70456 sp [cytoplasm] | several | - | - | -
KLMA_70456_M9_Survaliancecplx formation of misfoled protein_Yos9p_Hrd1p_Hrd3p | 8 Ubiquitin for Transfer [cytoplasm] + KLMA_70456_M9_misf_G5 [endoplasmic reticulum] → 8 Ubiquitin [cytoplasm] + KLMA 70456 M9 misf G6 [cytoplasm] | several | - | - | -
KLMA 70456 M9 ERAD sec Dsk2p Rad23p Png1p Uba1p complex | KLMA 70456 M9 misf G6 [cytoplasm] → 10 N-acetyl-alpha-D-glucosamine 1-phosphate [cytoplasm] + 35 D-mannose [endoplasmic reticulum] + KLMA 70456 misfolding [cytoplasm] | several | - | - | -
KLMA 70456 M8 GNG G4 mature LDSV Arf1p Sec3p Sec5p Sec6p Sec8p Sec10p Sec15p Exo70p Exo84p Sec4p Chc1p Clc1p | H2O [cytoplasm] + GTP [cytoplasm] + KLMA 70456 M8 GNG G4 mature[Golgi] [Golgi] → H+ [cytoplasm] + phosphate [cytoplasm] + GDP [cytoplasm] + KLMA_70456_folding [cell envelope] | several | - | - | -
r_1176_4_fwd_complex_formation | KLMA_70456_folding [cell envelope] → r 1176 4 fwd complex [cytoplasm] | several | - | - | -
r_1176_4_rvs_complex_formation | KLMA_70456_folding [cell envelope] → r 1176 4 rvs complex [cytoplasm] | several | - | - | -
KLMA_70459 Signal peptidase | H2O [cytoplasm] + KLMA 70459 translocate 3 [cytoplasm] → KLMA_70459 [endoplasmic reticulum] + KLMA_70459_sp [endoplasmic reticulum] | several | - | - | -
KLMA_70459_export sp to cytosol | KLMA_70459_sp [endoplasmic reticulum] → KLMA 70459 sp [cytoplasm] | several | - | - | -
KLMA_70459_Survaliancecplx formation of misfoled protein_Yos9p_Hrd1p_Hrd3p | 8 Ubiquitin for Transfer [cytoplasm] + KLMA_70459_misf_G5 [endoplasmic reticulum] → 8 Ubiquitin [cytoplasm] + KLMA 70459 misf G6 [cytoplasm] | several | - | - | -
KLMA 70459 mature LDSV Arf1p Sec3p Sec5p Sec6p Sec8p Sec10p Sec15p Exo70p Exo84p Sec4p Chc1p Clc1p | H2O [cytoplasm] + GTP [cytoplasm] + KLMA 70459 mature[Golgi] [Golgi] → H+ [cytoplasm] + phosphate [cytoplasm] + GDP [cytoplasm] + KLMA_70459_folding [cell envelope] | several | - | - | -
r_1389_5_fwd_complex_formation | KLMA_70459_folding [cell envelope] → r 1389 5 fwd complex [cytoplasm] | several | - | - | -
r_1389_5_rvs_complex_formation | KLMA_70459_folding [cell envelope] → r 1389 5 rvs complex [cytoplasm] | several | - | - | -
r_1703_4_complex_formation | KLMA_70459_folding [cell envelope] → r 1703 4 complex [cytoplasm] | several | - | - | -
KLMA_70462_Post_translation_PSTA_sec_BIP_NEFS_complex | 13 ATP [cytoplasm] + 13 H2O [cytoplasm] + KLMA 70462 translocate 3 [cytoplasm] → 13 H+ [cytoplasm] + 13 ADP [cytoplasm] + 13 phosphate [cytoplasm] + KLMA_70462 [endoplasmic reticulum] | several | - | - | -
KLMA_70462_Survaliancecplx formation of misfoled protein_Yos9p_Hrd1p_Hrd3p | 8 Ubiquitin for Transfer [cytoplasm] + KLMA_70462_misf_G5 [endoplasmic reticulum] → 8 Ubiquitin [cytoplasm] + KLMA 70462 misf G6 [cytoplasm] | several | - | - | -
KLMA 70462 mature LDSV Arf1p Sec3p Sec5p Sec6p Sec8p Sec10p Sec15p Exo70p Exo84p Sec4p Chc1p Clc1p | H2O [cytoplasm] + GTP [cytoplasm] + KLMA 70462 mature[Golgi] [Golgi] → H+ [cytoplasm] + phosphate [cytoplasm] + GDP [cytoplasm] + KLMA_70462_folding [cell envelope] | several | - | - | -
r_1320_4_complex_formation | KLMA_70462_folding [cell envelope] → r 1320 4 complex [cytoplasm] | several | - | - | -
r_1329_4_complex_formation | KLMA_70462_folding [cell envelope] → r 1329 4 complex [cytoplasm] | several | - | - | -
r_1351_4_complex_formation | KLMA_70462_folding [cell envelope] → r 1351 4 complex [cytoplasm] | several | - | - | -
r_1386_4_complex_formation | KLMA_70462_folding [cell envelope] → r 1386 4 complex [cytoplasm] | several | - | - | -
r_1387_4_complex_formation | KLMA_70462_folding [cell envelope] → r 1387 4 complex [cytoplasm] | several | - | - | -
KLMA_80005 Signal peptidase | H2O [cytoplasm] + KLMA 80005 translocate 3 [cytoplasm] → KLMA_80005 [endoplasmic reticulum] + KLMA_80005_sp [endoplasmic reticulum] | several | - | - | -
KLMA_80005_ERNG_NG_OSTC_complex ER N-glycosylation | Glucose(3)Mannose(9)GlucoseNAc(2)-PP-dolichol [endoplasmic reticulum] + KLMA_80005 [endoplasmic reticulum] → dolichyl phosphate[endoplasmic reticulum] + KLMA_80005_G3M9 [endoplasmic reticulum] | several | - | - | -
KLMA_80005_export sp to cytosol | KLMA_80005_sp [endoplasmic reticulum] → KLMA 80005 sp [cytoplasm] | several | - | - | -
KLMA_80005_M9_Survaliancecplx formation of misfoled protein_Yos9p_Hrd1p_Hrd3p | 8 Ubiquitin for Transfer [cytoplasm] + KLMA_80005_M9_misf_G5 [endoplasmic reticulum] → 8 Ubiquitin [cytoplasm] + KLMA 80005 M9 misf G6 [cytoplasm] | several | - | - | -
KLMA 80005 M9 ERAD sec Dsk2p Rad23p Png1p Uba1p complex | KLMA 80005 M9 misf G6 [cytoplasm] → 2 N-acetyl-alpha-D-glucosamine 1-phosphate [cytoplasm] + 7 D-mannose [endoplasmic reticulum] + KLMA 80005 misfolding [cytoplasm] | several | - | - | -
KLMA 80005 M8 GNG G4 mature LDSV Arf1p Sec3p Sec5p Sec6p Sec8p Sec10p Sec15p Exo70p Exo84p Sec4p Chc1p Clc1p | H2O [cytoplasm] + GTP [cytoplasm] + KLMA 80005 M8 GNG G4 mature[Golgi] [Golgi] → H+ [cytoplasm] + phosphate [cytoplasm] + GDP [cytoplasm] + KLMA_80005_folding [cell envelope] | several | - | - | -
r_1321_17_fwd_complex_formation | KLMA_80005_folding [cell envelope] → r 1321 17 fwd complex [cytoplasm] | several | - | - | -
r_1321_17_rvs_complex_formation | KLMA_80005_folding [cell envelope] → r 1321 17 rvs complex [cytoplasm] | several | - | - | -
r_1323_17_fwd_complex_formation | KLMA_80005_folding [cell envelope] → r 1323 17 fwd complex [cytoplasm] | several | - | - | -
r_1323_17_rvs_complex_formation | KLMA_80005_folding [cell envelope] → r 1323 17 rvs complex [cytoplasm] | several | - | - | -
r_1324_17_fwd_complex_formation | KLMA_80005_folding [cell envelope] → r 1324 17 fwd complex [cytoplasm] | several | - | - | -
r_1324_17_rvs_complex_formation | KLMA_80005_folding [cell envelope] → r 1324 17 rvs complex [cytoplasm] | several | - | - | -
r_1331_17_fwd_complex_formation | KLMA_80005_folding [cell envelope] → r 1331 17 fwd complex [cytoplasm] | several | - | - | -
r_1331_17_rvs_complex_formation | KLMA_80005_folding [cell envelope] → r 1331 17 rvs complex [cytoplasm] | several | - | - | -
r_1334_17_fwd_complex_formation | KLMA_80005_folding [cell envelope] → r 1334 17 fwd complex [cytoplasm] | several | - | - | -
r_1334_17_rvs_complex_formation | KLMA_80005_folding [cell envelope] → r 1334 17 rvs complex [cytoplasm] | several | - | - | -
r_1335_17_fwd_complex_formation | KLMA_80005_folding [cell envelope] → r 1335 17 fwd complex [cytoplasm] | several | - | - | -
r_1335_17_rvs_complex_formation | KLMA_80005_folding [cell envelope] → r 1335 17 rvs complex [cytoplasm] | several | - | - | -
r_1336_17_fwd_complex_formation | KLMA_80005_folding [cell envelope] → r 1336 17 fwd complex [cytoplasm] | several | - | - | -
r_1336_17_rvs_complex_formation | KLMA_80005_folding [cell envelope] → r 1336 17 rvs complex [cytoplasm] | several | - | - | -
r_1337_17_fwd_complex_formation | KLMA_80005_folding [cell envelope] → r 1337 17 fwd complex [cytoplasm] | several | - | - | -
r_1337_17_rvs_complex_formation | KLMA_80005_folding [cell envelope] → r 1337 17 rvs complex [cytoplasm] | several | - | - | -
r_1338_17_fwd_complex_formation | KLMA_80005_folding [cell envelope] → r 1338 17 fwd complex [cytoplasm] | several | - | - | -
r_1338_17_rvs_complex_formation | KLMA_80005_folding [cell envelope] → r 1338 17 rvs complex [cytoplasm] | several | - | - | -
r_1339_17_fwd_complex_formation | KLMA_80005_folding [cell envelope] → r 1339 17 fwd complex [cytoplasm] | several | - | - | -
r_1339_17_rvs_complex_formation | KLMA_80005_folding [cell envelope] → r 1339 17 rvs complex [cytoplasm] | several | - | - | -
r_1343_17_fwd_complex_formation | KLMA_80005_folding [cell envelope] → r 1343 17 fwd complex [cytoplasm] | several | - | - | -
r_1343_17_rvs_complex_formation | KLMA_80005_folding [cell envelope] → r 1343 17 rvs complex [cytoplasm] | several | - | - | -
r_1344_17_fwd_complex_formation | KLMA_80005_folding [cell envelope] → r 1344 17 fwd complex [cytoplasm] | several | - | - | -
r_1344_17_rvs_complex_formation | KLMA_80005_folding [cell envelope] → r 1344 17 rvs complex [cytoplasm] | several | - | - | -
r_1350_17_fwd_complex_formation | KLMA_80005_folding [cell envelope] → r 1350 17 fwd complex [cytoplasm] | several | - | - | -
r_1350_17_rvs_complex_formation | KLMA_80005_folding [cell envelope] → r 1350 17 rvs complex [cytoplasm] | several | - | - | -
r_1355_17_fwd_complex_formation | KLMA_80005_folding [cell envelope] → r 1355 17 fwd complex [cytoplasm] | several | - | - | -
r_1355_17_rvs_complex_formation | KLMA_80005_folding [cell envelope] → r 1355 17 rvs complex [cytoplasm] | several | - | - | -
r_1380_15_fwd_complex_formation | KLMA_80005_folding [cell envelope] → r 1380 15 fwd complex [cytoplasm] | several | - | - | -
r_1380_15_rvs_complex_formation | KLMA_80005_folding [cell envelope] → r 1380 15 rvs complex [cytoplasm] | several | - | - | -
r_1381_15_fwd_complex_formation | KLMA_80005_folding [cell envelope] → r 1381 15 fwd complex [cytoplasm] | several | - | - | -
r_1381_15_rvs_complex_formation | KLMA_80005_folding [cell envelope] → r 1381 15 rvs complex [cytoplasm] | several | - | - | -
r_1382_18_fwd_complex_formation | KLMA_80005_folding [cell envelope] → r 1382 18 fwd complex [cytoplasm] | several | - | - | -
r_1382_18_rvs_complex_formation | KLMA_80005_folding [cell envelope] → r 1382 18 rvs complex [cytoplasm] | several | - | - | -
r_1390_17_fwd_complex_formation | KLMA_80005_folding [cell envelope] → r 1390 17 fwd complex [cytoplasm] | several | - | - | -
r_1390_17_rvs_complex_formation | KLMA_80005_folding [cell envelope] → r 1390 17 rvs complex [cytoplasm] | several | - | - | -
r_1398_17_fwd_complex_formation | KLMA_80005_folding [cell envelope] → r 1398 17 fwd complex [cytoplasm] | several | - | - | -
r_1398_17_rvs_complex_formation | KLMA_80005_folding [cell envelope] → r 1398 17 rvs complex [cytoplasm] | several | - | - | -
r_1562_17_fwd_complex_formation | KLMA_80005_folding [cell envelope] → r 1562 17 fwd complex [cytoplasm] | several | - | - | -
r_1562_17_rvs_complex_formation | KLMA_80005_folding [cell envelope] → r 1562 17 rvs complex [cytoplasm] | several | - | - | -
r_1568_17_fwd_complex_formation | KLMA_80005_folding [cell envelope] → r 1568 17 fwd complex [cytoplasm] | several | - | - | -
r_1568_17_rvs_complex_formation | KLMA_80005_folding [cell envelope] → r 1568 17 rvs complex [cytoplasm] | several | - | - | -
r_1569_17_fwd_complex_formation | KLMA_80005_folding [cell envelope] → r 1569 17 fwd complex [cytoplasm] | several | - | - | -
r_1569_17_rvs_complex_formation | KLMA_80005_folding [cell envelope] → r 1569 17 rvs complex [cytoplasm] | several | - | - | -
r_1585_17_fwd_complex_formation | KLMA_80005_folding [cell envelope] → r 1585 17 fwd complex [cytoplasm] | several | - | - | -
r_1585_17_rvs_complex_formation | KLMA_80005_folding [cell envelope] → r 1585 17 rvs complex [cytoplasm] | several | - | - | -
r_1586_17_fwd_complex_formation | KLMA_80005_folding [cell envelope] → r 1586 17 fwd complex [cytoplasm] | several | - | - | -
r_1586_17_rvs_complex_formation | KLMA_80005_folding [cell envelope] → r 1586 17 rvs complex [cytoplasm] | several | - | - | -
r_1588_17_fwd_complex_formation | KLMA_80005_folding [cell envelope] → r 1588 17 fwd complex [cytoplasm] | several | - | - | -
r_1588_17_rvs_complex_formation | KLMA_80005_folding [cell envelope] → r 1588 17 rvs complex [cytoplasm] | several | - | - | -
KLMA_80006_Post_translation_PSTA_sec_BIP_NEFS_complex | 14 ATP [cytoplasm] + 14 H2O [cytoplasm] + KLMA 80006 translocate 3 [cytoplasm] → 14 H+ [cytoplasm] + 14 ADP [cytoplasm] + 14 phosphate [cytoplasm] + KLMA_80006 [endoplasmic reticulum] | several | - | - | -
KLMA_80006_Survaliancecplx formation of misfoled protein_Yos9p_Hrd1p_Hrd3p | 8 Ubiquitin for Transfer [cytoplasm] + KLMA_80006_misf_G5 [endoplasmic reticulum] → 8 Ubiquitin [cytoplasm] + KLMA 80006 misf G6 [cytoplasm] | several | - | - | -
KLMA 80006 mature LDSV Arf1p Sec3p Sec5p Sec6p Sec8p Sec10p Sec15p Exo70p Exo84p Sec4p Chc1p Clc1p | H2O [cytoplasm] + GTP [cytoplasm] + KLMA 80006 mature[Golgi] [Golgi] → H+ [cytoplasm] + phosphate [cytoplasm] + GDP [cytoplasm] + KLMA_80006_folding [cell envelope] | several | - | - | -
r_1318_28_complex_formation | KLMA_80006_folding [cell envelope] → r 1318 28 complex [cytoplasm] | several | - | - | -
r_1319_28_fwd_complex_formation | KLMA_80006_folding [cell envelope] → r 1319 28 fwd complex [cytoplasm] | several | - | - | -
r_1319_28_rvs_complex_formation | KLMA_80006_folding [cell envelope] → r 1319 28 rvs complex [cytoplasm] | several | - | - | -
r_1327_28_complex_formation | KLMA_80006_folding [cell envelope] → r 1327 28 complex [cytoplasm] | several | - | - | -
r_1330_28_complex_formation | KLMA_80006_folding [cell envelope] → r 1330 28 complex [cytoplasm] | several | - | - | -
r_1332_23_complex_formation | KLMA_80006_folding [cell envelope] → r 1332 23 complex [cytoplasm] | several | - | - | -
r_1342_28_complex_formation | KLMA_80006_folding [cell envelope] → r 1342 28 complex [cytoplasm] | several | - | - | -
r_1345_22_complex_formation | KLMA_80006_folding [cell envelope] → r 1345 22 complex [cytoplasm] | several | - | - | -
r_1354_29_complex_formation | KLMA_80006_folding [cell envelope] → r 1354 29 complex [cytoplasm] | several | - | - | -
r_1356_27_complex_formation | KLMA_80006_folding [cell envelope] → r 1356 27 complex [cytoplasm] | several | - | - | -
r_1357_30_complex_formation | KLMA_80006_folding [cell envelope] → r 1357 30 complex [cytoplasm] | several | - | - | -
r_1361_29_complex_formation | KLMA_80006_folding [cell envelope] → r 1361 29 complex [cytoplasm] | several | - | - | -
r_1363_30_complex_formation | KLMA_80006_folding [cell envelope] → r 1363 30 complex [cytoplasm] | several | - | - | -
r_1364_28_complex_formation | KLMA_80006_folding [cell envelope] → r 1364 28 complex [cytoplasm] | several | - | - | -
r_1365_32_complex_formation | KLMA_80006_folding [cell envelope] → r 1365 32 complex [cytoplasm] | several | - | - | -
r_1367_30_complex_formation | KLMA_80006_folding [cell envelope] → r 1367 30 complex [cytoplasm] | several | - | - | -
r_1368_28_complex_formation | KLMA_80006_folding [cell envelope] → r 1368 28 complex [cytoplasm] | several | - | - | -
r_1369_29_complex_formation | KLMA_80006_folding [cell envelope] → r 1369 29 complex [cytoplasm] | several | - | - | -
r_1371_29_complex_formation | KLMA_80006_folding [cell envelope] → r 1371 29 complex [cytoplasm] | several | - | - | -
r_1373_29_complex_formation | KLMA_80006_folding [cell envelope] → r 1373 29 complex [cytoplasm] | several | - | - | -
r_1374_28_complex_formation | KLMA_80006_folding [cell envelope] → r 1374 28 complex [cytoplasm] | several | - | - | -
r_1375_29_complex_formation | KLMA_80006_folding [cell envelope] → r 1375 29 complex [cytoplasm] | several | - | - | -
r_1376_28_complex_formation | KLMA_80006_folding [cell envelope] → r 1376 28 complex [cytoplasm] | several | - | - | -
r_1377_30_complex_formation | KLMA_80006_folding [cell envelope] → r 1377 30 complex [cytoplasm] | several | - | - | -
r_1378_30_complex_formation | KLMA_80006_folding [cell envelope] → r 1378 30 complex [cytoplasm] | several | - | - | -
r_1379_29_complex_formation | KLMA_80006_folding [cell envelope] → r 1379 29 complex [cytoplasm] | several | - | - | -
r_1394_11_fwd_complex_formation | KLMA_80006_folding [cell envelope] → r 1394 11 fwd complex [cytoplasm] | several | - | - | -
r_1394_11_rvs_complex_formation | KLMA_80006_folding [cell envelope] → r 1394 11 rvs complex [cytoplasm] | several | - | - | -
r_1401_28_complex_formation | KLMA_80006_folding [cell envelope] → r 1401 28 complex [cytoplasm] | several | - | - | -
r_1402_28_complex_formation | KLMA_80006_folding [cell envelope] → r 1402 28 complex [cytoplasm] | several | - | - | -
r_1403_28_complex_formation | KLMA_80006_folding [cell envelope] → r 1403 28 complex [cytoplasm] | several | - | - | -
r_1559_28_complex_formation | KLMA_80006_folding [cell envelope] → r 1559 28 complex [cytoplasm] | several | - | - | -
r_1560_28_complex_formation | KLMA_80006_folding [cell envelope] → r 1560 28 complex [cytoplasm] | several | - | - | -
KLMA_80007_Post_translation_PSTA_sec_BIP_NEFS_complex | 14 ATP [cytoplasm] + 14 H2O [cytoplasm] + KLMA 80007 translocate 3 [cytoplasm] → 14 H+ [cytoplasm] + 14 ADP [cytoplasm] + 14 phosphate [cytoplasm] + KLMA_80007 [endoplasmic reticulum] | several | - | - | -
KLMA_80007_Survaliancecplx formation of misfoled protein_Yos9p_Hrd1p_Hrd3p | 8 Ubiquitin for Transfer [cytoplasm] + KLMA_80007_misf_G5 [endoplasmic reticulum] → 8 Ubiquitin [cytoplasm] + KLMA 80007 misf G6 [cytoplasm] | several | - | - | -
KLMA 80007 mature LDSV Arf1p Sec3p Sec5p Sec6p Sec8p Sec10p Sec15p Exo70p Exo84p Sec4p Chc1p Clc1p | H2O [cytoplasm] + GTP [cytoplasm] + KLMA 80007 mature[Golgi] [Golgi] → H+ [cytoplasm] + phosphate [cytoplasm] + GDP [cytoplasm] + KLMA_80007_folding [cell envelope] | several | - | - | -
r_1318_29_complex_formation | KLMA_80007_folding [cell envelope] → r 1318 29 complex [cytoplasm] | several | - | - | -
r_1319_29_fwd_complex_formation | KLMA_80007_folding [cell envelope] → r 1319 29 fwd complex [cytoplasm] | several | - | - | -
r_1319_29_rvs_complex_formation | KLMA_80007_folding [cell envelope] → r 1319 29 rvs complex [cytoplasm] | several | - | - | -
r_1327_29_complex_formation | KLMA_80007_folding [cell envelope] → r 1327 29 complex [cytoplasm] | several | - | - | -
r_1330_29_complex_formation | KLMA_80007_folding [cell envelope] → r 1330 29 complex [cytoplasm] | several | - | - | -
r_1332_24_complex_formation | KLMA_80007_folding [cell envelope] → r 1332 24 complex [cytoplasm] | several | - | - | -
r_1342_29_complex_formation | KLMA_80007_folding [cell envelope] → r 1342 29 complex [cytoplasm] | several | - | - | -
r_1345_23_complex_formation | KLMA_80007_folding [cell envelope] → r 1345 23 complex [cytoplasm] | several | - | - | -
r_1354_30_complex_formation | KLMA_80007_folding [cell envelope] → r 1354 30 complex [cytoplasm] | several | - | - | -
r_1356_28_complex_formation | KLMA_80007_folding [cell envelope] → r 1356 28 complex [cytoplasm] | several | - | - | -
r_1357_31_complex_formation | KLMA_80007_folding [cell envelope] → r 1357 31 complex [cytoplasm] | several | - | - | -
r_1361_30_complex_formation | KLMA_80007_folding [cell envelope] → r 1361 30 complex [cytoplasm] | several | - | - | -
r_1363_31_complex_formation | KLMA_80007_folding [cell envelope] → r 1363 31 complex [cytoplasm] | several | - | - | -
r_1364_29_complex_formation | KLMA_80007_folding [cell envelope] → r 1364 29 complex [cytoplasm] | several | - | - | -
r_1365_33_complex_formation | KLMA_80007_folding [cell envelope] → r 1365 33 complex [cytoplasm] | several | - | - | -
r_1367_31_complex_formation | KLMA_80007_folding [cell envelope] → r 1367 31 complex [cytoplasm] | several | - | - | -
r_1368_29_complex_formation | KLMA_80007_folding [cell envelope] → r 1368 29 complex [cytoplasm] | several | - | - | -
r_1369_30_complex_formation | KLMA_80007_folding [cell envelope] → r 1369 30 complex [cytoplasm] | several | - | - | -
r_1371_30_complex_formation | KLMA_80007_folding [cell envelope] → r 1371 30 complex [cytoplasm] | several | - | - | -
r_1373_30_complex_formation | KLMA_80007_folding [cell envelope] → r 1373 30 complex [cytoplasm] | several | - | - | -
r_1374_29_complex_formation | KLMA_80007_folding [cell envelope] → r 1374 29 complex [cytoplasm] | several | - | - | -
r_1375_30_complex_formation | KLMA_80007_folding [cell envelope] → r 1375 30 complex [cytoplasm] | several | - | - | -
r_1376_29_complex_formation | KLMA_80007_folding [cell envelope] → r 1376 29 complex [cytoplasm] | several | - | - | -
r_1377_31_complex_formation | KLMA_80007_folding [cell envelope] → r 1377 31 complex [cytoplasm] | several | - | - | -
r_1378_31_complex_formation | KLMA_80007_folding [cell envelope] → r 1378 31 complex [cytoplasm] | several | - | - | -
r_1379_30_complex_formation | KLMA_80007_folding [cell envelope] → r 1379 30 complex [cytoplasm] | several | - | - | -
r_1394_12_fwd_complex_formation | KLMA_80007_folding [cell envelope] → r 1394 12 fwd complex [cytoplasm] | several | - | - | -
r_1394_12_rvs_complex_formation | KLMA_80007_folding [cell envelope] → r 1394 12 rvs complex [cytoplasm] | several | - | - | -
r_1401_29_complex_formation | KLMA_80007_folding [cell envelope] → r 1401 29 complex [cytoplasm] | several | - | - | -
r_1402_29_complex_formation | KLMA_80007_folding [cell envelope] → r 1402 29 complex [cytoplasm] | several | - | - | -
r_1403_29_complex_formation | KLMA_80007_folding [cell envelope] → r 1403 29 complex [cytoplasm] | several | - | - | -
r_1559_29_complex_formation | KLMA_80007_folding [cell envelope] → r 1559 29 complex [cytoplasm] | several | - | - | -
r_1560_29_complex_formation | KLMA_80007_folding [cell envelope] → r 1560 29 complex [cytoplasm] | several | - | - | -
KLMA_80015 Signal peptidase | H2O [cytoplasm] + KLMA 80015 translocate 3 [cytoplasm] → KLMA_80015 [endoplasmic reticulum] + KLMA_80015_sp [endoplasmic reticulum] | several | - | - | -
KLMA_80015_ERNG_NG_OSTC_complex ER N-glycosylation | 3 Glucose(3)Mannose(9)GlucoseNAc(2)-PP-dolichol [endoplasmic reticulum] + KLMA_80015 [endoplasmic reticulum] → 3 dolichyl phosphate[endoplasmic reticulum] + KLMA_80015_G3M9 [endoplasmic reticulum] | several | - | - | -
KLMA_80015_export sp to cytosol | KLMA_80015_sp [endoplasmic reticulum] → KLMA 80015 sp [cytoplasm] | several | - | - | -
KLMA_80015_M9_Survaliancecplx formation of misfoled protein_Yos9p_Hrd1p_Hrd3p | 8 Ubiquitin for Transfer [cytoplasm] + KLMA_80015_M9_misf_G5 [endoplasmic reticulum] → 8 Ubiquitin [cytoplasm] + KLMA 80015 M9 misf G6 [cytoplasm] | several | - | - | -
KLMA 80015 M9 ERAD sec Dsk2p Rad23p Png1p Uba1p complex | KLMA 80015 M9 misf G6 [cytoplasm] → 6 N-acetyl-alpha-D-glucosamine 1-phosphate [cytoplasm] + 21 D-mannose [endoplasmic reticulum] + KLMA 80015 misfolding [cytoplasm] | several | - | - | -
KLMA 80015 M8 GNG G4 mature LDSV Arf1p Sec3p Sec5p Sec6p Sec8p Sec10p Sec15p Exo70p Exo84p Sec4p Chc1p Clc1p | H2O [cytoplasm] + GTP [cytoplasm] + KLMA 80015 M8 GNG G4 mature[Golgi] [Golgi] → H+ [cytoplasm] + phosphate [cytoplasm] + GDP [cytoplasm] + KLMA_80015_folding [cell envelope] | several | - | - | -
r_1394_9_fwd_complex_formation | KLMA_80015_folding [cell envelope] → r 1394 9 fwd complex [cytoplasm] | several | - | - | -
r_1394_9_rvs_complex_formation | KLMA_80015_folding [cell envelope] → r 1394 9 rvs complex [cytoplasm] | several | - | - | -
r_1396_5_complex_formation | KLMA_80015_folding [cell envelope] → r 1396 5 complex [cytoplasm] | several | - | - | -
r_1404_5_complex_formation | KLMA_80015_folding [cell envelope] → r 1404 5 complex [cytoplasm] | several | - | - | -
KLMA_80021_Post_translation_PSTA_sec_BIP_NEFS_complex | 20 ATP [cytoplasm] + 20 H2O [cytoplasm] + KLMA 80021 translocate 3 [cytoplasm] → 20 H+ [cytoplasm] + 20 ADP [cytoplasm] + 20 phosphate [cytoplasm] + KLMA_80021 [endoplasmic reticulum] | several | - | - | -
KLMA_80021_Survaliancecplx formation of misfoled protein_Yos9p_Hrd1p_Hrd3p | 8 Ubiquitin for Transfer [cytoplasm] + KLMA_80021_misf_G5 [endoplasmic reticulum] → 8 Ubiquitin [cytoplasm] + KLMA 80021 misf G6 [cytoplasm] | several | - | - | -
KLMA 80021 mature LDSV Arf1p Sec3p Sec5p Sec6p Sec8p Sec10p Sec15p Exo70p Exo84p Sec4p Chc1p Clc1p | H2O [cytoplasm] + GTP [cytoplasm] + KLMA 80021 mature[Golgi] [Golgi] → H+ [cytoplasm] + phosphate [cytoplasm] + GDP [cytoplasm] + KLMA_80021_folding [cell envelope] | several | - | - | -
r_1218_2_complex_formation | KLMA_80021_folding [cell envelope] → r 1218 2 complex [cytoplasm] | several | - | - | -
r_1241_3_complex_formation | KLMA_80021_folding [cell envelope] → r 1241 3 complex [cytoplasm] | several | - | - | -
r_1243_4_complex_formation | KLMA_80021_folding [cell envelope] → r 1243 4 complex [cytoplasm] | several | - | - | -
r_1256_5_complex_formation | KLMA_80021_folding [cell envelope] → r 1256 5 complex [cytoplasm] | several | - | - | -
r_1296_2_complex_formation | KLMA_80021_folding [cell envelope] → r 1296 2 complex [cytoplasm] | several | - | - | -
r_1297_4_complex_formation | KLMA_80021_folding [cell envelope] → r 1297 4 complex [cytoplasm] | several | - | - | -
Importing KLMA_80028 into m | KLMA 80028 peptide [cytoplasm] → KLMA 80028 peptide [mitochondrion] | several | - | - | -
export KLMA_80028 subunit from m | KLMA 80028 subunit [mitochondrion] → KLMA 80028 subunit [cytoplasm] | several | - | - | -
KLMA_80037 Signal peptidase | H2O [cytoplasm] + KLMA 80037 translocate 3 [cytoplasm] → KLMA_80037 [endoplasmic reticulum] + KLMA_80037_sp [endoplasmic reticulum] | several | - | - | -
KLMA_80037_OG_EROG_Pmt2p_Pmt5p_Pmt1p_Pmt6p_Pmt4p_Pmt3p_complex ER O-glycosylation | 2 dolichyl D-mannosyl phosphate [endoplasmic reticulum] + KLMA_80037 [endoplasmic reticulum] → 2 dolichyl phosphate[endoplasmic reticulum] + KLMA_80037_OG_M1 [endoplasmic reticulum] | several | - | - | -